One subsystem of blankName (saracardoso/Metabolic_Models), a genome-scale metabolic model of Homo sapiens: 1497 reactions.

reaction | equation | compartment | EC | gene rule | PMID
Transport of Myo-Inositol 1-Phosphate, Proton Symport | H+ [extracellular] + inositol-1-phosphate [extracellular] -> H+ [cytosol] + inositol-1-phosphate [cytosol] | several | - | - | 8145081 Closed in the default model.
Boundary reactions, extracellular, closed by default: benzo[a]pyrene; naphthalene; aflatoxin B1; trichloroethene; bromobenzene; 7,12-dimethylbenz[a]anthracene; 4-(n-nitrosomethylamino)-1-(3-pyridyl)-1-butanone; 1-nitronaphthalene; 1,1-dichloroethylene; 1,2-dibromoethane; chylomicron; SMCFA-blood-pool; heptylic acid; undecylic acid; NEFA blood pool in; VLDL; HDL; HDL remnant; NEFA blood pool out; phospholipids extracellular pool; PNP; thiamin-PPP; dihydroneopterin; biocytin; heparan sulfate proteoglycan; keratan sulfate I, degradation product 1; hyaluronan biosynthesis, precursor 1; LPL; gamma-tocotrienol; chitin-component; 2-acetyl-1-alkyl-sn-glycero-3-phosphocholine; 10-formyl-THF; 10-formyl-THF-glu(5); 10-formyl-THF-glu(6); 10-formyl-THF-glu(7); fatty acid pool; (24R)-24,25-dihydroxycalciol; 4-nitrocatechol; 4-hydroxy-tolbutamide; 4-nitrophenyl-sulfate; 5alpha-dihydrotestosterone-sulfate; pentaglutamyl-folate(THF); 6beta-hydroxytestosterone; hexaglutamyl-folate(THF); heptaglutamyl-folate(THF); type III A glycolipid; type IIIAb; N-acetylglucosamine; acetylcholine; sialyl(1,3)-sialyl(2,6)-galactosylgloboside; sialyl(2,3)-sialyl(2,6)-galactosylgloboside; VI3NeuAc-nLc6Cer; 1-alkyl-2-lysoglycerol-3-phosphocholine; alpha-pinene-oxide; (+)-alpha-pinene; bilirubin-monoglucuronoside; coumarin; deoxyguanosine; digalactosylceramidesulfate; deoxyinosine; 2,6-dimethylheptanoyl-carnitine; deoxyribose; aflatoxin B1-exo-8,9-epoxide; ebastine; hydroxylated-ebastine; estrone-glucuronide; III3Fuc-nLc6Cer; glycolipid; fucacgalfucgalacglcgalgluside heparan sulfate; IV3NeuAc,III3Fuc-nLc4Cer; IV3Neu5Ac,III4Fuc-Lc4Cer; fucfuc132galacglcgal14acglcgalgluside heparan sulfate; fucfucfucgalacglcgal14acglcgalgluside heparan sulfate; lacto-N-fucopentaosyl-III-ceramide; fucgalfucgalacglcgalgluside heparan sulfate; fucosyl-galactosylgloboside; 6-deoxy-L-galactose; gal-glcnac-gal-globoside; galfuc12gal14acglcgalgluside heparan sulfate; galfucgalacglcgal14acglcgalgluside heparan sulfate; galgalfucfucgalacglcgalacglcgal14acglcgalgluside heparan sulfate; galgalgalthcrm heparan sulfate; GD1beta; (5-L-glutamyl)-L-amino acid; GP1c; GP1calpha; GQ1b; guanine; 4-hydroxy-17beta-estradiol; umbelliferone; 6-hydroxypaclitaxel; IDP; maltotriose; 3-mercaptolactate-cysteine-disulfide; nifedipine; hydroxy-nifedipine; hydroxide; (1R,2S)-naphthalene 1,2-oxide; perillyl alcohol; (S)-3-sulfolactate; sphingosylphosphorylcholine; starch structure 1; starch structure 2; paclitaxel; thymine; tolbutamide; trehalose; 3,5,3-triiodothyronine-4-sulfate; testosterone sulfate; tyramine-O-sulfate; UTP; 12-hydroxydodecanoic acid; 14-hydroxytetradecanoic acid; 16-hydroxyhexadecanoic acid; 19-hydroxytestosterone; maltodecaose; phenylacetylglycine; itaconate; ADP-glucose; ADP-mannose; D-ribulose; hyodeoxycholate; glycodeoxycholate; 4-nitrophenyl-phosphate; 5-L-gamma-glutamyl; G00022; G00086; N-acetyl-D-mannosamine; spermine dialdehyde; G00040; G00079; G00082; G00083; n5m2masn; glcnac-alpha-1,4-core 2; eumelanin; core 5; core 7; core 8; 4-hydroxyretinoic acid; albumin; Fatty Acid 9-Cis-Retinol; ceramide-1P pool; (4Z,7Z,10Z,13Z,16Z)-DPA; Ley Glycolipid; Leb Glycolipid; glycogenin G4G7; Glycogen, Structure 4 (Glycogenin-1,6-{2[1,4-Glc], [1,4-Glc]}); Glycogen, Structure 5 (Glycogenin-2[1,4-Glc]); (6Z,9Z)-octadecadienoic acid.
Boundary reactions, extracellular, closed by default: 1-acylglycerol-3P pool; (6Z,9Z,12Z,15Z,18Z,21Z)-THA; (6Z,9Z,12Z,15Z,18Z)-TPA; cholest-5-ene-3beta,7alpha,24(S)-triol; cholest-5-ene-3beta,7alpha,25-triol; cholest-5-ene-3beta,7alpha,27-triol; 6-[(1S,2R)-1,2-dihydroxy-3-triphosphooxypropyl]-7,8-dihydropterin; dTMP; dTTP; isomaltose; 3-keto-beta-D-galactose; lactose-6-phosphate; gamma-glutamyl-beta-cyanoalanine; gamma-glutamyl-3-aminopropiononitrile; prostaglandin H2; prostaglandin I2; dTDP; L-3-cyanoalanine; antichymotrypsin; antitrypsin; apoA1; fibrinogen; haptoglobin; plasminogen; prothrombin; prostaglandin B1; prostaglandin C1; prostaglandin C2; prostaglandin G2; malonyl-CoA; eicosanoyl-CoA; CoA; 3-oxodocosanoyl-CoA; spermine monoaldehyde; spermidine monoaldehyde 2; spermidine dialdehyde; spermidine monoaldehyde 1; maltopentaose; beta-casomorphin; beta-casomorphin (1-6); neocasomorphin; neocasomorphin (1-5); apelin-13; apelin-(1-12); maltoheptaose; maltononaose; kinetensin; kinetensin 1-7; kinetensin 1-8; neuromedin N; neuromedin N(1-4); kinetensin 1-3; kinetensin 4-8; N-acetyl-seryl-aspartyl-lysyl-proline; N-acetyl-seryl-aspartate; lysyl-proline; UDP-galactose; D-galactosyl-N-acylsphingosine; alloxan; alpha-CEHC-glucuronide; 3-carboxy-alpha-chromanol; Malonyl Carnitine; Succinyl Carnitine; Tetradecadienoyl Carnitine; D-alanyl-D-alanine; Beta-Glucans; Beta Glucan-Glycocholate Complex; Beta Glucan-Taurocholic Acid Complex; Beta Glucan-Taurodeoxycholic Acid Complex; Glycyl-Glycine; Gums; Guar Gum-Deoxyxholic Acid Complex; Guar Gum-Glycocholate Complex; Guar Gum-Taurocholic Acid Complex; Leucyl-Glycine; Pectin; Pectin-Deoxycholic Acid Complex; Pectin-Glycocholate Complex; Pectin-Taurocholic Acid Complex; Psyllium; Psillium-Glycocholic Acid Complex; Psyllium-Taurocholic Acid Complex; Psyllium-Taurodeoxycholic Acid Complex; S-Sulfo-L-Cysteine; cysteamine; dephospho-CoA; hypotaurine; phosphopantetheine; pantetheine; 5-methylthioadenosine; AICAR; N-carbamoyl-L-aspartate; 3-ureidopropionate; dCMP; nicotinate ribonucleotide; orotidine-5-phosphate; 3-Methyl-Thio-Propionate; 21-hydroxypregnenolone; 2-oxoadipate; 3-ureidoisobutyrate; Acetyl-L-Lysine; Acetyl-Threonine; 2-Hydroxyadipic Acid; 19-Hydroxyandrost-4-Ene-3,17-Dione; biliverdin; N-acetylmethionine; lipoxin B4; N-acetyl-L-alanine; N-acetyl-L-asparagine; 5,12,20-TriHETE; N-formimino-L-glutamate; homocarnosine; 20-COOH-LTB4; 20-OH-LTB4; inositol-1-phosphate; N-acetyl-L-aspartate; N-(omega)-hydroxyarginine; Cia-5,8, Tetradecadienoic Acid; threonate; 10-HETE; 1-Vaccenoyl-Cholesterol, Cholesterol-Ester (18:1, Delta 11); 1-Linoleoyl-Cholesterol, Cholesterol-Ester (18:2, Delta 9, 12); 1-Gamma-Linolenoyl-Cholesterol, Cholesterol-Ester (18:3, Delta 6, 9, 12); Cholesteryl Arachidonate, Cholesterol-Ester (20:4, Delta 5,8,11,14); 1-Timnodnoyl-Cholesterol, Cholesterol-Ester (20:5, Delta 5,8,11,14,17); Cholesteryl Docosahexanoate, Cholesterol-Ester (22:6, Delta 4,7,10,13,16,19); Acetyl Isoleucine (Chemspider Id: 9964364); N-Acetylleucine; Acetylhomoserine; Phenylacetylglycine_phacgly; N-acetyl-L-glutamate; Glycerol 2-Phosphate; L-cysteate; OAA; Phenyllactate; (9E)-tetradecenoic acid; P-Cresol; P-Cresol Sulfate; L-Prolinylglycine; Alanyl-Arginyl-Cysteine; Alanyl-Arginyl-Glycine; Alanyl-Asparaginyl-Leucine; Alanyl-Glycyl-Lysine; Alanyl-Histidyl-Alanine; Alanyl-Lysine-Threonine; Arginyl-Alanyl-Alanine; Arginyl-Alanine-Phenylalanine; Arginyl-Alanyl-Threonine; Arginyl-Arginine; Arginyl-Arginyl-Lysine.
Boundary reactions, extracellular, closed by default: Arginyl-Arginyl-Metheonine; Arginyl-Cystinyl-Glycine; Arginyl-Cystinyl-Serine; Arginyl-Glutamyl-Glutamate; Arginyl-Glutamyl-Proline; Arginyl-Glycyl-Glycine; Arginyl-Histidyl-Threonine; Arginyl-Leucyl-Phenylalanine; Arginyl-Lysyl-Aspartate; Arginyl-Phenylalanine-Arginine; Arginyl-Prolyl-Methionine; Arginyl-Prolyl-Threonine; Arginyl-Seryl-Serine; Argtyrval; Arginyl-Valyl-Cysteine; Arginyl-Valyl-Tryptophan; Asparaginyl-Asparaginyl-Arginine; Asparaginyl-Cysteinyl-Cysteine; Asparaginyl-Methionyl-Proline; Asparaginyl-Phenylalanyl-Aspartate; Asparaginyl-Phenylalanyl-Cysteine; Asparaginyl-Tyrosyl-Glycine; Asparaginyl-Tyrosyl-Phenylalanine; Asparaginyl-Tyrosyl-Threonine; Asparaginyl-Alanyl-Arginine; Aspartyl-Asparaginyl-Glutamate; Aspartyl-Glutamate; Aspartyl-Glutamyl-Proline; Aspartyl-Glutamyl-Tryptophan; Aspartyl-Histidyl-Cysteine; Aspartyl-Histidyl-Proline; Aspartyl-Lysyl-Glutamate; Aspartyl-Lysyl-Histidine; Aspartyl-Methionyl-Aspartate; Aspartyl-Prolyl-Lysine; Aspartyl-Valyl-Asparagine; Cystyl-Asparaginyl-Methionine; Cystyl-Aspartyl-Phenylalanine; Cystyl-Cysteine; Cystyl-Glutaminyl-Methionine; Cystyl-Glutamyl-Histidine; Cystyl-Glutamyl-Tryptophan; Cystyl-Leucyl-Threonine; Cystyl-Seryl-Methionine; Cystyl-Tyrosyl-Asparagine; Glutaminyl-Asparaginyl-Glutamine; Glutaminyl-Histidyl-Histidine; Glutaminyl-Histidyl-Lysine; Glutaminyl-Lysyl-Lysine; Glutaminyl-Lysyl-Tryptophan; Glutaminyl-Prolyl-Glutamate; Glutaminyl-Tryptophanyl-Glutamate; Glutaminyl-Tyrosyl-Leucine; Glutaminyl-Arginyl-Leucine; Glutaminyl-Asparaginyl-Leucine; Glutamyl-Glutamate; Glutamyl-Isoleucyl-Lysine; Glutamyl-Leucine; Glutamyl-Methionine; Glutamyl-Methioninyl-Histidine; Glutamyl-Threonine; Glutamyl-Threonyl-Lysine; Glutamyl-Tryptophanyl-Alanine; Glycyl-Histidyl-Asparagine; Glycyl-Histidyl-Lysine; Glycyl-Lysyl-Cysteine; Glycyl-Lysyl-Phenylalanine; Glycyl-Tyrosyl-Lysine; Glycyl-Valyl-Histidine; Histidyl-Arginyl-Cysteine; Histidyl-Arginyl-Serine; Histidyl-Aspartate; Histidyl-Cystyl-Cysteine; Histidyl-Glutaminyl-Alanine; Histidyl-Glutamate; Histidyl-Glutamyl-Glutamine; Histidyl-Lysyl-Lysine; Histidyl-Histidyl-Lysine; Histidyl-Lysyl-Alanine; Histidyl-Lysyl-Glutamate; Histidyl-Lysyl-Isoleucine; Histidyl-Lysyl-Threonine; Histidyl-Lysyl-Valine; Histidyl-Methionine; Histidyl-Methionyl-Glutamine; Histidyl-Phenylalanyl-Arginine; Histidyl-Prolyl-Lysine; Histidyl-Tryptophanyl-Histidine; Isoleucyl-Arginyl-Isoleucine; Isoleucyl-Asparaginyl-Histidine; Isolecyl-Aspartate; Isolecyl-Glutaminyl-Glutamate; Isolecyl-Glycyl-Arginine; Isolecyl-Prolyl-Lysine; Isolecyl-Seryl-Arginine; Isolecyl-Tryptophanyl-Tyrosine; Leucyl-Alanyl-Arginine; Leucyl-Asparaginyl-Aspartate; Leucyl-Aspartyl-Lysine; Leucyl-Leucyl-Tryptophan; Leucyl-Proline; Leucyl-Prolyl-Arginine; Leucyl-Seryl-Tryptophan; Leucyl-Tryptophan; Leucyl-Tryptophanyl-Arginine; Leucyl-Tyrosyl-Tyrosine; Leucyl-Valine; Lysyl-Arginyl-Leucine; Lysyl-Cysteinyl-Histidine; Lysyl-Glutaminyl-Phenylalanine; Lysyl-Glutamyl-Glutamate; Lysyl-Lysyl-Lysine; Lysyl-Phenylalanyl-Isoleucine; Lysyl-Tryptophanyl-Arginine; Lysyl-Tyrosyl-Isoleucine; Lysyl-Valyl-Phenylalanine; Lysyl-Valyl-Tryptophan; Methionyl-Arginyl-Leucine; Methionyl-Asparaginyl-Tyrosine; Methionyl-Glutaminyl-Tyrosine; Methionyl-Glycyl-Arginine; Methionyl-Histidyl-Lysine; Methionyl-Methionyl-Isoleucine; Methionyl-Phenylalanyl-Arginine; Methionyl-Tryptophanyl-Phenylalanine; Phenylalanyl-Asparaginyl-Methionine; Phenylalanyl-Aspartate; Phenylalanyl-Glutaminyl-Phenylalanine; Phenylalanyl-Leucine; Phenylalanyl-Leucyl-Aspartate; Phenylalanyl-Leucyl-Histidine; Phenylalanyl-Lysyl-Alanine; Phenylalanyl-Lysyl-Proline; Phenylalanyl-Phenylalanine; Phenylalanyl-Phenylalaninyl-Asparagine; Phenylalanyl-Phenylalaninyl-Threonine; Phenylalanyl-Prolyl-Arginine; Phenylalanyl-Seryl-Tryptophan; Phenylalanyl-Threonyl-Lysine; Phenylalanyl-Tryptophanyl-Leucine; Phenylalanyl-Tyrosine; Phenylalanyl-Tyrosinyl-Glutamine; Phenylalanyl-Tyrosinyl-Lysine; Prolyl-Arginyl-Aspartate; Prolyl-Arginyl-Cysteine; Prolyl-Asparaginyl-Cysteine; Prolyl-Cysteine; Prolyl-Glutaminyl-Proline; Prolyl-Glutamatsyl-Lysine; Prolyl-Histidine.
Boundary reactions, extracellular, closed by default: Prolyl-Histidyl-Tyrosine; Prolyl-Leucyl-Arginine; Prolyl-Lysyl-Proline; Prolyl-Phenylalanine; Prolyl-Prolyl-Arginine; Prolyl-Prolyl-Proline; Prolyl-Tryptophanyl-Lysine; Prolyl-Tryptophanyl-Threonine; Prolyl-Valyl-Glutamine; Seryl-Arginyl-Alanine; Seryl-Arginyl-Tryptophan; Seryl-Cysteinyl-Arginine; Seryl-Glycyl-Glutamate; Seryl-Lysyl-Histidine; Seryl-Phenylalanyl-Lysine; Seryl-Tryptophanyl-Histidine; Threonyl-Arginyl-Tyrosine; Threonyl-Asparaginyl-Tyrosine; Threonyl-Glutaminyl-Glutamate; Threonyl-Glutaminyl-Tyrosine; Threonyl-Histidinyl-Histidine; Threonyl-Isoleucyl-Arginine; Threonyl-Methionyl-Arginine; Threonyl-Phenylalanyl-Arginine; Threonyl-Seryl-Arginine; Threonyl-Threonyl-Arginine; Threonyl-Tyrosyl-Methionine; Tryptophanyl-Alanyl-Proline; Tryptophanyl-Arginyl-Alanine; Tryptophanyl-Aspartyl-Aspartate; Tryptophanyl-Glutaminyl-Glutamine; Tryptophanyl-Glutamyl-Glycine; Tryptophanyl-Glutamyl-Leucine; Tryptophanyl-Glutamyl-Proline; Tryptophanyl-Glutamyl-Tyrosine; Tryptophanyl-Glycyl-Leucine; Tryptophanyl-Glycyl-Phenylalanine; Tryptophanyl-Glycyl-Valine; Tryptophanyl-Histidyl-Methionine; Tryptophanyl-Isoleucyl-Lysine; Tryptophanyl-Isoleucyl-Tryptophan; Tryptophanyl-Leucyl-Valine; Tryptophanyl-Lysine; Tryptophanyl-Methionyl-Arginine; Tryptophanyl-Methionyl-Valine; Tryptophanyl-Phenylalanine; Tryptophanyl-Prolyl-Glycine; Tryptophanyl-Prolyl-Leucine; Tryptophanyl-Prolyl-Valine; Tryptophanyl-Seryl-Tyrosine; Tryptophanyl-Threonyl-Glutamate; Tryptophanyl-Threonyl-Isoleucine; Tryptophanyl-Threonyl-Tyrosine; Tryptophanyl-Tyrosyl-Glutamine; Tryptophanyl-Tyrosyl-Tyrosine; Tryptophanyl-Valyl-Aspartate; Tyrosyl-Alanine; Tyrosyl-Alaninyl-Phenylalanine; Tyrosyl-Arginyl-Glutamate; Tyrosyl-Arginyl-Serine; Tyrosyl-Aspartyl-Arginine; Tyrosyl-Cysteinyl-Glycine; Tyrosyl-Cysteinyl-Threonine; Tyrosyl-Glutamate; Tyrosyl-Leucyl-Arginine; Tyrosyl-Phenylalanyl-Tyrosine; Tyrosyl-Threonine; Tyrosyl-Tryptophanyl-Phenylalanine; Tyrosyl-Tyrosine; Tyrosyl-Valyl-Methionine; Valyl-Arginyl-Glycine; Valyl-Histidyl-Asparagine; Valyl-Leucyl-Phenylalanine; Valyl-Lysyl-Tyrosine; Valyl-Phenylalanyl-Arginine; Valyl-Prolyl-Tryptophan; Valyl-Seryl-Arginine; Valyl-Tryptophanyl-Phenylalanine; Valyl-Tryptophanyl-Valine; Valyl-Valine; Tryptophanyl-Glycyl-Aspartate; Hexanoate (N-C6:0); glcnac-alpha-1,4-core 1; de-Fuc form of PA6 (wo peptide linkage); creatine-phosphate; cis-aconitate; O-methylhippurate; glycogenin G4G4; 5beta-cholestane-3alpha,7alpha,26-triol; 7alpha,12alpha-dihydroxycholest-4-en-3-one; Glycylleucine; Glycyl-Phenylalanine; Glycylproline; D-glucarate; maltohexaose; 2-methylbutyrylglycine; 3-methylcrotonoylglycine; N-Acetyl-Tyrosine; Vanil-Lactate; N-Acetylvanilalanine; 2-Hydroxy-3-Methyl-Valerate; 2-Methyl-3-Hydroxy-Butyrate; 3-Methyl-Glutaconate; 3-Methyl-Glutarate; Propionyl-Glycine; Mevalonate-Lactone; Tiglyl Glycine; Glutaconate; 3-Hydroxyisovaleric Acid; 5-Hydroxyhexanoic Acid; 7-Hydroxy-Octanoate; Ethylmalonic Acid; Hexanoyl-Glycine; Methyl-Succinate; Suberyl-Glycine; 7Z,10Z-Hexadecadienoic Acid; (Z,Z,Z)-7,10,13-Hexadecatrienoic Acid; Trans-Delta-2-Heptadecanoic Acid; Trans,Cis,Cis-2,11,14-Eicosatrienoic Acid; 5,8,11,14,17-Eicosapentenoic Acid; isobutyrylglycine; succinate semialdehyde; cholesterol-ester-palm; 15-deoxy-prostaglandin J2; tryptamine; N-methylsalsolinol; S-adenosylmethioninamine; apoB100; apoC2; apoC3; 4-S-Glutathionyl-5,6-Dihydroxyindoline; 5-S-Cysteinyldopamine; 6,7-dihydroxy-1,2,3,4-tetrahydroisoquinoline; 1,2-dehydrosalsolinol; GD3; 5-S-Cysteinylglycine Dopa; 5-S-cysteinyldopa; Galactosyl Glucosyl Ceramide; GA1; GM1b; GD1b; GT1b; 3-Dehydrochenodeoxychollyc acid; 7oxo-3alpha-hydroxy-5beta-cholan-24-oic acid; 3-Dehydrocholic acid; 3oxo-7alpha,12alpha-Dihydroxy-5beta-cholan-24-oic acid; 3-dehydro-Deoxycholate; 3-dehydro-Lithocholate; Cholic acid-24glucuronide, CA-24G; Cholic acid 3-sulfate; Chenodeoxycholic acid-24glucuronide, CDCA-24G; Chenodeoxycholic acid-3glucuronide, CDCA-3G.
Boundary reactions, extracellular, closed by default: Deoxycholic acid-24glucuronide, CDA-24G; Deoxycholic acid-3glucuronide, CDA-3G; Deoxycholic acid 3-sulfate; Glycocholic acid 3-sulfate; Glycochenodeoxycholic acid 3-sulfate; Glycodeoxycholic acid 3-sulfate; Glycoursodeoxycholic acid 3-sulfate; Hyocholic acid-24glucuronide, HCA-24G; Hyocholic acid-6glucuronide, HCA-6G; Hyodeoxycholic acid-24glucuronide, HDCA-24G; Hyodeoxycholic acid-6glucuronide, HDCA-6G; Hyocholic acid; gamma-Muricholate; Lithocholic acid-24glucuronide, CDCA-24G; Lithocholic acid-3glucuronide, CDCA-3G; Lithocholic acid 3-sulfate; Taurocholic acid 3-sulfate; Taurochenodeoxycholic acid 3-sulfate; Taurodeoxycholic acid 3-sulfate; Taurohyocholic acid; N-(3alpha,6alpha,7alpha-Trihydroxy-5beta-cholan-24-oyl)taurine; Tauroursodeoxycholic acid 3-sulfate; 12-HT or M-VI, 12-hydroxy tacrolimus; 13,31-O-Didesmethyl-tacrolimus; 13-O-desmethyl tacrolimus, 13-DMT or M-I; 1,4-Dihydroxy-midazolam; 13,15-O-didesmethyl tacrolimus; 15,31-O-Didesmethyl-tacrolimus; 15-DMT or M-III, 15-O-desmethyl tacrolimus; 1-hydroxy S-ibuprofen; 1-hydroxy S-ibuprofen-glucuronide; 1'-OH-midazolam-glucuronide; 1'-OH-midazolam; 2-hydroxy-atorvastatin-acyl-glucuronide; 2-hydroxy-atorvastatin-lactone-glucuronide; 2-hydroxy-R-ibuprofen; 2-hydroxy-S-ibuprofen; 2-hydroxy S-ibuprofen-glucuronide; 31-DMT or M-II, 31-O-desmethyl tacrolimus; 3'-alpha,5'beta-dihydroxy-pravastatin / 3'-alpha5'beta6'beta-trihydroxy pravastatin; 3',5'-dihydrodiol-simvastatin-lactone form; 3-hydroxy R-ibuprofen; 3-hydroxy S-ibuprofen; 3-hydroxy S-ibuprofen-glucuronide; 3-alpha-iso-pravastatin; 3-hydroxy-acetaminophen; 4-beta-OH-gliclazide; 4-OH-midazolam-glucuronide; 4-OH-midazolam; 3-keto-5,6,-dihydroxy-pravastatin; 5,6-epoxy-3-alpha-iso-pravastatin; 5-hydroxy-fluvastatin; 5-hydroxy-fluvastatin-glucuronide; 6-alpha-OH-gliclazide; 6-beta-OH-gliclazide; 6-beta-OH-gliclazide-glucuronide; 6-epipravastatin; 6-hydroxy-fluvastatin; 6-hydroxy-fluvastatin-glucuronide; 7-alpha-OH-gliclazide; 7-beta-OH-gliclazide; 7-beta-OH-gliclazide-glucuronide; 7-hydroxy-3-alpha-iso-pravastatin; acetaminophen/paracetamol; Acetaminophen glucuronide; acetaminophen-glutathione-conjugate; AM19 (cyclosporine); AM1A4N (cyclosporine); AM1Ac (cyclosporine); AM1A (cyclosporine); AM1AL (cyclosporine); AM1c4N9 (cyclosporine); AM1c9 (cyclosporine); AM1c (cyclosporine); AM1c-glucuronide (cyclosporine); AM1 (cyclosporine); AM4N9 (cyclosporine); AM4N (cyclosporine); AM9 (cyclosporine); R-carboxy ibuprofen; S-carboxy ibuprofen; S-carboxy ibuprofen glucuronide; carboxy-gliclazide; cerivastatin; cerivastatin-M1; cerivastatin-M23; cerivastatin-M24; cyclosporine; cyclosporine-sulphate; cysteine-conjugate-acetaminophen; deoxy-fluvastatin-dinor; N-desisopropyl-fluvastatin; dehydro-gliclazide; desacyl dehydro-pravastatin; 31-O-Desmethyl,19-Hydroxy,37, 39-Epoxy-tacrolimus; fluvastatin; des-isopropyl-dihydro-fluvastatin-tetranor; des-isopropyl-dihydro-fluvastatin-tetranor-glucuronide; glucuronide-conjugate of 3-methoxy-acetaminophen; Gliclazide; glucuronide-thiomethyl-acetaminophen conjugate; ibuprofen-S; ibuprofen acyl glucuronide; Losartan-E3174/ losartan-M6; Losartan; Losartan-N1-glucuronide; Losartan-M1; Losartan-M2; Losartan-M4 (glucuronide derivative); Losartan-M5; Losartan-N2-glucuronide / Losartan-M7; Midazolam; Midazolam-glucuronide; acetaminophen-mercapturate-conjugate/N-acetyl-cysteine-acetaminophen; Methyl-hydroxy-gliclazide; N-desmethyl-rosuvastatin; acid metabolite of nifedipine; lactone form of nifedipine; Nitropyridine metabolite of nifedipine; hydroxy metabolite of nifedipine; oxypurinol-1-riboside; oxypurinol-7-riboside; des-isoproylpropionic-acid-fluvastatin; pitavastatin-M3; pravastatin; pravastatin glucuronide; rosuvastatin; rosuvastatin-5S-lactone; sulphate-conjugate-3-methoxy-acetaminophen; sulphate-conjugate of thiomethyl-acetaminophen; sulphate-conjugate-acetaminophen; Tacrolimus; threo-isomer of fluvastain; trans-lactone-fluvastatin; Torasemide; Torasemide-M1; Torasemide-M3; Torasemide-M5; triol metabolite of pravastatin; thiomethyl-sulphoxide-acetaminophen-glucuronide; thiomethyl-sulphoxide-acetaminophen-sulphate; 1-alpha,25-dihydroxyvitamin D2; 1,2-diacylglycerol-chylomicron pool; fatty acid-chylomicron pool; 1-acylglycerol-chylomicron pool; 1,2-diacylglycerol-VLDL pool; fatty acid-VLDL pool; 1-acylglycerol-VLDL pool; fatty acid-uptake pool; (13Z)-octadecenoic acid; (7Z)-octadecenoic acid; (7Z)-tetradecenoic acid.
Boundary reactions, extracellular, closed by default: 7-palmitoleic acid; 9-heptadecylenic acid; carbonate; 20-hydroxy-arachidonate; steroids; xenobiotics; 1,2-diacylglycerol-LD-PC pool; N-formyl-L-glutamate; dehydrocholic acid; omega-muricholic acid; taurohyocholic acid; glycohyocholic acid; glycohyodeoxycholic acid; glycodehydrocholic acid; hyocholic acid; tauro-omega-muricholic acid; taurodehydrocholic acid; tauro-hyodeoxycholic acid.
Boundary reactions, extracellular, both ways: TAG-extraction; propanoate; butyrate; valeric acid; hexanoic acid; octanoic acid; nonanoic acid; decanoic acid; glucose; linoleate; linolenate; phytanic acid; histidine; isoleucine; leucine; lysine; methionine; phenylalanine; threonine; tryptophan; valine; H2O; O2; LDL; chylomicron remnant; VLDL remnant; LDL remnant; CO2; alanine; asparagine; glutamine; tyrosine; cysteine; arginine; glycine; proline; serine; aspartate; glutamate; Pi; NH3; sulfate; urate; Fe2+; HCO3-; H+; choline; ethanolamine; glycerol; acetate; ornithine; sulfite; methylimidazoleacetic acid; 4-aminobutyrate; dopamine; noradrenaline; 5-hydroxy-L-tryptophan; adrenaline; Fe3+; D-aspartate; D-alanine; ethanol; 5-formyl-THF; lactose; H2S; 1-methylnicotinamide; thiamin-P; heme; biotin; keratan sulfate I; keratan sulfate II (core 2-linked); keratan sulfate II (core 4-linked); chondroitin sulfate A (GalNAc4S-GlcA) proteoglycan; chondroitin sulfate B - dermatan sulfate (IdoA2S-GalNAc4S) proteoglycan; chondroitin sulfate C (GalNAc6S-GlcA) proteoglycan; chondroitin sulfate D (GlcNAc6S-GlcA2S) proteoglycan; chondroitin sulfate E (GalNAc4,6diS-GlcA) proteoglycan; hyaluronate; de-Fuc form of PA6; PA6; n2m2nmasn; sialyl-Tn antigen; disialyl-T antigen; estradiol-17beta 3-glucuronide; sarcosine; acetoacetate; pyruvate; (R)-3-hydroxybutanoate; L-lactate; D-lactate; mannose; xylitol; fructose; galactose; ADP-ribose; nicotinate; riboflavin; pyridoxine; pantothenate; folate; retinol; iodide; nitrite; chloride; alpha-tocopherol; alpha-tocotrienol; gamma-tocopherol; ITP; dITP; ascorbate; thiamin; hydrogen-cyanide; homoserine; leukotriene F4; oxalate; lipoic acid; glucosamine; selenate; 1-organyl-2-lyso-sn-glycero-3-phosphocholine; citrulline; D-xylose; glycophosphatidylinositol-(GPI)-anchored-protein-precursor; 13-cis-retinoyl-glucuronide; 24R,25-dihyoxyvitamin D2; 25-hydroxyvitamin D2; calcidiol; 2-hydroxybutyrate; 2-methylcitrate; 3,4-dihydroxyphenylethyleneglycol; L-dopa; cGMP; L-3-amino-isobutanoate; D-3-amino-isobutanoate; 4-hydroxy-debrisoquine; 4-hydroxyphenylacetate; isocaproic-aldehyde; 4-pyridoxate; 5-alpha-dihydrotestosterone; 5alpha-dihydrotestosterone-glucuronide; pentaglutamyl-folate(DHF); 5-hydroxy-omeprazole; 5-methyl-THF; hexaglutamyl-folate(DHF); heptaglutamyl-folate(DHF); L-arabitol; acetaldehyde; acetone; 3,8-LD1; disialylgalactosylgloboside; adenine.
Boundary reactions, extracellular, both ways: adenosine; ADP; ADP-ribose-2-phosphate; etiocholan-3alpha-ol-17-one 3-glucuronide; AKG; beta-alanine; aldosterone; AMP; androsterone; androsterone-glucuronide; antipyrine; 20alpha-hydroxy-4-pregnen-3-one; aquacob(III)alamin; L-arabinose; bilirubin-bisglucuronoside; bilirubin; cAMP; beta-carotene; (-)-trans-carveol; cys-gly; cholate; glycocholate; taurocholate; glycochenodeoxycholate; taurochenodeoxycholate; cholesterol; citrate; CMP; CO; creatine; cytosine; L-carnitine; cortisol; corticosterone; cytidine; deoxycytidine; deoxyadenosine; debrisoquin; dehydroascorbic acid; dehydroepiandrosterone sulfate; dihydrofolate; edaravone; dopamine-3-O-sulfate; deoxyuridine; estradiol-17beta; 16-glucuronide-estriol; estrone 3-sulfate; formate; fucfucfucgalacglc13galacglcgal14acglcgalgluside heparan sulfate; globoside; GD1c; GDP; betaine; glycerate; GMP; GQ1balpha; guanosine; GT1a; GSSG; GSH; GTP; H2O2; hypoxanthine; IMP; inositol; inosine; cystine; leukotriene A4; leukotriene B4; leukotriene C4; LTD4; leukotriene E4; limonene; maltose; methanol; L-metanephrine; methylglyoxal; NAD+; NADP+; nicotinamide; NO; norepinephrine sulfate; O2-; 9-O-acetylated-GD3; 9-O-acetylated-GT3; omeprazole; [protein]-L-lysine; phenylacetylglutamine; progesterone; prostaglandin D2; prostaglandin E1; prostaglandin E2; prostaglandin F2alpha; pyridoxamine; pyridoxal; ribitol; retinoate; retinoyl-glucuronide; ribose; sphinganine-1-phosphate; sphingosine-1-phosphate; serotonin; succinate; sucrose; D-tagatose; taurine; thiocyanate; THF; thymidine; thyroxine; triiodothyronine; testosterone; testosterone glucuronide; thiosulfate; thromboxane A2; UDP; UMP; uracil; urea; uridine; vitamin D2; vitamin D3; galactosylglycerol; XTP; estriol; etiocholanolone; D-ornithine; D-arginine; creatinine; glucose-1,6-bisphosphate; L-iduronic acid; agmatine; D-glucitol; G00032; orotate; pyridoxal-phosphate; xanthurenate; homovanillate; V3(NeuAc)2-Gb5Cer; coproporphyrin I; coproporphyrin III; gpi_sig; dgpi_prot heparan sulfate; dem2emgacpail_prot heparan sulfate; 3-deoxy-D-glycero-D-galacto-2-nonulosonic acid; mem2emgacpail_prot heparan sulfate; m3gacpail_prot heparan sulfate; spermine; dolichol; glycogen.
Boundary reactions, extracellular, both ways: adrenic acid; eicosanoate; arachidonate; ATP; DPA; DHA; 1,2-diacylglycerol-LD-TAG pool; dihomo-gamma-linolenate; omega-3-arachidonic acid; elaidate; (S)-Glycerate; palmitate; palmitolate; cerotic acid; histamine; margaric acid; lignocerate; gamma-linolenate; 2-lysolecithin pool; nervonic acid; stearate; oleate; PC-LD pool; PE-LD pool; PG-CL pool; Phytanate; PS-LD pool; pentadecylic acid; retinyl-ester; stearidonic acid; TAG-VLDL pool; (9Z,12Z,15Z,18Z,21Z)-TPA; (9Z,12Z,15Z,18Z)-TTA; EPA; myristic acid; cis-vaccenic acid; cholesterol-ester pool; 4-aminobutanal; CTP; dGMP; dGTP; glycerone; DHAP; FAD; formaldehyde; glucose-1-phosphate; 3-ketolactose; uroporphyrinogen I; coproporphyrinogen I; GM2; GM1; PRPP; UDP-glucose; CDP; MAM00186s; chitobiose; Chenodeoxycholate; taurolithocholate; glycolithocholate; tauroursodeoxycholate; glycoursodeoxycholate; sulfochenodeoxycholate; lithocholate; ursodeoxycholate; sulfoglycolithocholate; sulfotaurolithocholate; reverse triiodthyronine; prostaglandin A1; prostaglandin A2; prostaglandin B2; prostaglandin E3; prostaglandin F1alpha; hypothiocyanite; Cyanosulfurous Acid Anion; Cyanate; 2,3-cyclic-UMP; 3-UMP; hypochlorite; nitryl-chloride; gamma-CEHC-glucuronide; gamma-carboxyethyl-hydroxychroman; ceramide pool; hepoxilin A3; 3-Hydroxy Butyryl Carnitine; 3-Hydroxydodecanoylcarnitine; 3-Hydroxydecanoylcarnitine; 3-Hydroxyhexadecenoylcarnitine; 3-Hydroxyhexadecanoylcarnitine; 3-Hydroxy-Isovaleryl Carnitine; 3-Hydroxyoctadecadienoylcarnitine; 3-Hydroxyoctadecanoyl Carnitine; 3-Hydroxy-Tetradecanoyl Carnitine; 3-Hydroxy Tetradecenoyl-7-Carnitine; 3-Hydroxy Trans7,10-Hexadecadienoyl Carnitine; 3-Hydroxy Trans5,8Tetradecadienoyl Carnitine; Decanoyl Carnitine; Sebacoyl Carnitine; Dodecanedioyl Carnitine; Hexadecanedioic Acid Mono-L-Carnitine Ester; O-butanoylcarnitine; Tiglyl Carnitine; Glutaryl Carnitine; Hexanoyl Carnitine; Adipoyl Carnitine; L-octanoylcarnitine; Suberyl Carnitine; Lauroyl Carnitine; cis-erucic acid; behenic acid; Docosanedioicacid; Isovaleryl Carnitine; trans-4-hydroxy-L-proline; carnosine; 3alpha,12alpha-dihydroxy-5beta-cholanate; Glycylsarcosine; Leucylleucine; taurodeoxycholate; FMN; ubiquinone; ubiquinol; 4-hydroxyphenylpyruvate; 3-methyl-2-oxobutyrate; 2-oxo-3-methylvalerate; 4-methyl-2-oxopentanoate; 5-oxoproline; SAH; anthranilate; 2-phospho-D-glycerate; 5-hydroxyindoleacetate; phosphocholine; L-cystathionine; dimethylglycine; ethanolamine-phosphate; sn-glycerol-3-PC; glyceraldehyde; guanidinoacetate; homocysteine; isocitrate; 4-hydroxy-2-quinolinecarboxylic acid; L-2-aminoadipate; kynurenine; PEP; quinolinate; xanthosine-5-phosphate; xanthosine; 3-phospho-D-glycerate; 3-hydroxyanthranilate; UDP-glucuronate; 3-hydroxy-L-kynurenine; sn-glycerol-3-phosphate.
Boundary reactions, extracellular, both ways: argininosuccinate; O-acetylcarnitine; O-propanoylcarnitine; (6Z,9Z)-octadecadienoylcarnitine; octadecenoylcarnitine(5); stearoylcarnitine; L-palmitoylcarnitine; palmitoleoyl-carnitine; 8,9-EET; 12(S)-HPETE; 15(S)-HPETE; 15-Keto-Prostaglandin F2A; 4-hydroxyphenyllactate; 3-hydroxyisobutyrate; hydracrylate; 3-(3-Hydroxy-Phenyl)Propionate Hydroxy Derivative Glucuronide; 3-Methylhistidine; 4-acetamidobutanoate; gamma-butyrobetaine; dihydrothymine; 5,6-Dihydrouracil; 5(S)-HPETE; provitamin D3; Acetyl-Glycine; N-acetylornithine; Adipic Acid; SAM; (S)-2-aminobutanoate; 13(S)-HPODE; 5(S)-HETE; prostaglandin J2; lipoxin A4; anandamide; 5,6-EET; 11,12-EET; 14,15-EET; 9(10)-EpOME; 12(13)-EpOME; 6-oxo-prostaglandin F1alpha; beta-hydroxy-beta-methylbutyrate; 3-O-methyldopa; 6-trans-LTB4; 15(S)-HETrE; 15-deoxy-PGD2; androsterone sulfate; 15(S)-HEPE; leukotriene B5; 14,15-DiHETE; cortisone; Dodecanedioic Acid; (9E)-octadecenoylcarnitine; methylmalonate; Hexadecanediocacid; homogentisate; Homocitrulline; hexanoyl-CoA; linoleic-carnitine; L-pipecolate; (R)-mevalonate; L-hydroxylysine; saccharopine; Sebacicacid; Suberic Acid; N6,N6,N6-trimethyl-L-lysine; tetradecenoylcarnitine(5); thromboxane B2; urocanate; 3-(3-Hydroxy-Phenyl)Propionate; 3-methoxytyramine; 5-aminolevulinate; D-Arabitol; allantoin; cis-gondoic acid; lauric acid; glycolate; phenylacetate; 3-phosphoserine; hippurate; benzoate; normetanephrine; 16alpha-hydroxyestrone; retinal; maltotetraose; dihydrobiopterin; tetrahydrobiopterin; SM pool; L-Homocystine; core 4; F1alpha; N-acetylgalactosamine; N-acetylneuraminate; azelaic acid; 3alpha,7alpha-dihydroxy-5beta-cholestanate; 3alpha,7alpha,12alpha-trihydroxy-5beta-cholestanate; 7alpha-hydroxycholest-4-en-3-one; 7-Ketolithocholate; 2-oxobutyrate; D-gluconic acid; fumarate; malate; PPi; indoleacetate; NH4+; galactitol; glucuronate; putrescine; spermidine; xanthine; 4-hydroxybenzoate; 3,4-dihydroxyphenylacetate; phenylpyruvate; tyramine; 2-hydroxyphenylacetate; lanosterol; vanillylmandelate; glyoxalate; isovalerylglycine; Succinylacetone; 2-Hydroxy-Isovalerate; 2-Methyl-3-Hydroxy-Valerate; 3-Hydroxy-3-Methyl-Glutarate; 3-Hydroxy-Glutarate; 3-Hydroxy-Adipate; 3-Hydroxy-Sebacic Acid; 3-Hydoxy-Suberic Acid; 4-Hydroxy-Butyrate; N-acetyl-L-cysteine; 4-coumarate; 15(R)-HEPE; ecgonine-methyl ester; 12-hydroxy-arachidonate; 18-hydroxy-arachidonate; squalene; 5-guanidino-2-oxopentanoate; 4-androstene-3,17-dione; dehydroepiandrosterone; 16alpha-hydroxydehydroepiandrosterone; 5alpha-androstane-3,17-dione; 5alpha-androstane-3alpha,17beta-diol; estrone; 2-hydroxyestrone; 2-hydroxyestradiol-17beta; 2-methoxyestrone; 2-methoxyestradiol-17beta; 21-hydroxyallopregnanolone; 11-deoxycortisol; 11-deoxycorticosterone; pregnenolone; allopregnanolone; 17alpha-hydroxyprogesterone.
Boundary reactions, extracellular, both ways: 17alpha-hydroxypregnenolone; 5alpha-pregnane-3,20-dione; pregnenolone sulfate; 17alpha-hydroxypregnenolone sulfate; 24-hydroxycholesterol; 26-hydroxycholesterol; 25-hydroxycholesterol; desmosterol; cholesterol-sulfate; 3-iodo-L-tyrosine; 3,5-diiodo-L-tyrosine; 13-cis-retinoate; 9-cis-retinoate; 2,5-dihydroxybenzoate; 3,4-dihydroxymandelate; formyl-N-acetyl-5-methoxykynurenamine; peroxynitrite; (18R)-HEPE; 5(S)-HEPE; 5,15-DiHETE; 11-dehydro-thromboxane B2; 4-hydroxy-2-nonenal; homocysteine-thiolactone; gamma-glutamyl-cysteine; N8-acetylspermidine; 5-methoxytryptophol; melatonin; 6-hydroxymelatonin; picolinic acid; salsolinol; uroporphyrin I; N-methylhistamine; porphobilinogen; 1,3-diaminopropane; methylamine; propane-1,2-diol; L-xylulose; D-xylulose; malonic-dialdehyde; sphingosine; hexadecenoylcarnitine(9); imidazole-4-acetate; 5-hydroxytryptophol; 5,10-methylene-THF; protoporphyrin; aminoacetone; quinonoid dihydrobiopterin; sphinganine; selenomethionine; N1-acetylspermidine; calcitriol; pristanic acid; 12,13-hydroxyoctadec-9(z)-enoate; 9,10-hydroxyoctadec-12(Z)-enoate; fructose-1,6-bisphosphate; cocaine; 5-amino-2-oxopentanoic acid; apoC1; apoE; Dopamine 4-O-Sulphate; Dopamine-4-O-Glucuronide; Dopamine-3-O-Glucuronide; 5-S-glutathionyl-dopamine; glucosylceramide pool; GM3; CMP-N-acetylneuraminate; GD2; GD1a; 3,4-Dihydroxyphenylethanol; PI pool; 12(S)-HHT; 5-S-glutathionyl-L-dopa; Ganglioside Gm1; NADH; Ursodeoxycholic acid 3-sulfate; 2-hydroxy-atorvastatin-acid / ortho-hydroxy-atorvastatin acid; 2-hydroxy-atorvastatin-lactone / ortho-hydroxy-atorvastatin lactone; 3''-hydroxy-lovastatin acid form; 3'-S-hydroxy-pravastatin; 3'-S-hydroxy-pravastatin-tetranor; 3'-hydroxy-simvastatin-acid form; 4-hydroxy-atorvastatin-acid / para-hydroxy-atorvastatin acid; 4-hydroxy-atorvastatin-lactone / para-hydroxy-atorvastatin lactone; 6'-beta-carboxy-simvastatin-acid form; 6'-beta-hydroxy-lovastatin lactone form; 6'-beta-hydroxy-methyl-simvastatin-acid form; 6'-beta-hydroxy simvastatin acid; 6'-exomethylene-lovastatin-acid form; 6'-exomethylene-lovastatin lactone form; allopurinol; atorvastatin-acid; atorvastatin-lactone; ibuprofen-R; 3'-hydroxy-iso-delta-4',5'-hydroxy acid form of lovastatin; lovastatin lactone form; oxypurinol; pitavastatin; pitavastatin-lactone; simvastatin lactone form; simvastatin dihydroxy acid form; taurine conjugate of S-ibuprofen; 2-arachidonoylglycerol; TAG-chylomicron pool; (10Z)-heptadecenoic acid; (11Z,14Z)-eicosadienoic acid; (11Z,14Z,17Z)-eicosatrienoic acid; (13Z)-eicosenoic acid; (13Z,16Z)-docosadienoic acid; 10,13,16,19-docosatetraenoic acid; 10,13,16-docosatriynoic acid; 12,15,18,21-tetracosatetraenoic acid; 13,16,19-docosatrienoic acid; 8,11-eicosadienoic acid; 9-eicosenoic acid; cis-cetoleic acid; henicosanoic acid; mead acid; nonadecylic acid; physeteric acid; tricosanoic acid; tridecylic acid; ximenic acid; bile-PC pool; retinyl palmitate; biomass; chenodiol; LacCer pool; arachidonate derivatives.

Subsystem: Exchange/demand reactions